Model Exported from COBRA Toolbox (llvdrhau/Alquimia_Biorefinery_design_and_optimisation): Exchange (part 5 of 9)
Organism: an organism or community that the file does not name
1155 reactions and 612 genes.

reaction | equation | compartment | EC | gene rule | PMID
rxn05305_c0: LYSt3r | L-Lysine [cytoplasma] + H+ [extracellular] -> L-Lysine [extracellular] + H+ [cytoplasma] | several | - | Propionibacterium_freudenreichii_subsp._shermanii_CIRM-BIA1.CDS.1877 | -
rxn09674_c0: L-lysine reversible transport via proton symport | L-Lysine [extracellular] + H+ [extracellular] <-> L-Lysine [cytoplasma] + H+ [cytoplasma] | several | - | Transporters_added_without_gene_assignment | -
rxn00950_c0: Cystathionine L-homocysteine-lyase (deaminating) | H2O + Cystathionine -> NH3 + Pyruvate + Homocysteine | cytoplasma | 4.4.1.8 | Propionibacterium_freudenreichii_subsp._shermanii_CIRM-BIA1.CDS.1838 | -
rxn00693_c0: 5-Methyltetrahydrofolate:L-homocysteine S-methyltransferase | Homocysteine + 5-Methyltetrahydrofolate <-> L-Methionine + Tetrahydrofolate | cytoplasma | 2.1.1.13 | Propionibacterium_freudenreichii_subsp._shermanii_CIRM-BIA1.CDS.1164 | -
rxn06077_c0: L-methionine:oxidized-thioredoxin S-oxidoreductase | H2O + L-Methionine + trdox <-> L-Methionine S-oxide + trdrd | cytoplasma | 1.8.4.13, 1.8.4.14 | Propionibacterium_freudenreichii_subsp._shermanii_CIRM-BIA1.CDS.1714 | -
rxn05232_c0: Ribonucleotide reductase: ATP | ATP + trdrd -> H2O + dATP + trdox | cytoplasma | 1.17.4.2 | Open_problem | -
rxn05289_c0: TRDR | NADPH + H+ + trdox <-> NADP + trdrd | cytoplasma | 1.6.4.5, 1.8.1.9 | Propionibacterium_freudenreichii_subsp._shermanii_CIRM-BIA1.CDS.2396 or Propionibacterium_freudenreichii_subsp._shermanii_CIRM-BIA1.CDS.234 | -
rxn09296_c0: hydrogen peroxide reductase (thioredoxin) | H2O2 + trdrd -> 2 H2O + trdox | cytoplasma | 1.11.1.- | Propionibacterium_freudenreichii_subsp._shermanii_CIRM-BIA1.CDS.1933 or Propionibacterium_freudenreichii_subsp._shermanii_CIRM-BIA1.CDS.1806 or Propionibacterium_freudenreichii_subsp._shermanii_CIRM-BIA1.CDS.72 or Propionibacterium_freudenreichii_subsp._shermanii_CIRM-BIA1.CDS.2397 | -
rxn07438_c0: peptide-methionine:thioredoxin-disulfide S-oxidoreductase | H2O + trdox + Peptide-L-methionine <-> trdrd + Peptide-L-methionine (R)-S-oxide | cytoplasma | 1.8.4.12 | Propionibacterium_freudenreichii_subsp._shermanii_CIRM-BIA1.CDS.1274 | -
rxn05239_c0: adenosine 3',5'-bisphosphate,sulfite:oxidized-thioredoxin oxidoreductase | 3-phosphoadenylylsulfate + trdrd -> Adenosine 3-5-bisphosphate + Sulfite + trdox | cytoplasma | 1.8.4.8 | Propionibacterium_freudenreichii_subsp._shermanii_CIRM-BIA1.CDS.2142 | -
rxn05902_c0: Hydrogen-sulfide:ferredoxin oxidoreductase | 7 H+ + Sulfite + 3 Reducedferredoxin -> 3 H2O + H2S + 3 Oxidizedferredoxin | cytoplasma | 1.8.7.1 | Propionibacterium_freudenreichii_subsp._shermanii_CIRM-BIA1.CDS.2140 | -
rxn05957_c0: O-Succinyl-L-homoserine succinate-lyase (adding cysteine) | H2S + O-Succinyl-L-homoserine -> Succinate + H+ + Homocysteine | cytoplasma | 2.5.1.-, 2.5.1.48 | Propionibacterium_freudenreichii_subsp._shermanii_CIRM-BIA1.CDS.1838 | -
rxn09948_c0: O-succinylhomoserine lyase (methanethiol) | MTTL + O-Succinyl-L-homoserine <-> Succinate + L-Methionine + H+ | cytoplasma | 4.2.99.9 | Propionibacterium_freudenreichii_subsp._shermanii_CIRM-BIA1.CDS.1838 | -
rxnnew92_c0: EX asp L e | Succinate [cytoplasma] + L-Aspartate [extracellular] <-> Succinate [extracellular] + L-Aspartate [cytoplasma] | several | - | Propionibacterium_freudenreichii_subsp._shermanii_CIRM-BIA1.CDS.1636 or Propionibacterium_freudenreichii_subsp._shermanii_CIRM-BIA1.CDS.392 | -
rxn10154_c0: succinate transport via proton symport (2 H) | Succinate [extracellular] + 2 H+ [extracellular] -> Succinate [cytoplasma] + 2 H+ [cytoplasma] | several | - | Transporters_added_without_gene_assignment | -
rxnnew93_c0: EX mal L e | Succinate [cytoplasma] + L-Malate [extracellular] <-> Succinate [extracellular] + L-Malate [cytoplasma] | several | - | Propionibacterium_freudenreichii_subsp._shermanii_CIRM-BIA1.CDS.1636 or Propionibacterium_freudenreichii_subsp._shermanii_CIRM-BIA1.CDS.392 | -
rxn00159_c0: (S)-Malate:NADP+ oxidoreductase(oxaloacetate-decarboxylating) | NAD + L-Malate -> NADH + CO2 + Pyruvate | cytoplasma | 1.1.1.38, 1.1.1.39 | Propionibacterium_freudenreichii_subsp._shermanii_CIRM-BIA1.CDS.897 | -
rxn05207_c0: Na+/malate symporter | L-Malate [extracellular] + Na+ [extracellular] <-> L-Malate [cytoplasma] + Na+ [cytoplasma] | several | - | Propionibacterium_freudenreichii_subsp._shermanii_CIRM-BIA1.CDS.2118 | -
rxn05605_c0: L-malate transport in via proton symport | H+ [extracellular] + L-Malate [extracellular] <-> H+ [cytoplasma] + L-Malate [cytoplasma] | several | 2.A.56.-.- | Propionibacterium_freudenreichii_subsp._shermanii_CIRM-BIA1.CDS.2118 | -
rxn01018_c0: Carbamoyl-phosphate:L-aspartate carbamoyltransferase | L-Aspartate + Carbamoylphosphate -> Phosphate + 2 H+ + N-Carbamoyl-L-aspartate | cytoplasma | 2.1.3.2 | Propionibacterium_freudenreichii_subsp._shermanii_CIRM-BIA1.CDS.1746 | -
rxn01465_c0: (S)-Dihydroorotate amidohydrolase | H2O + S-Dihydroorotate <-> H+ + N-Carbamoyl-L-aspartate | cytoplasma | 3.5.2.3 | Propionibacterium_freudenreichii_subsp._shermanii_CIRM-BIA1.CDS.896 | -
rxn00262_c0: L-Aspartic acid:oxygen oxidoreductase (deaminating) | H2O + O2 + L-Aspartate -> NH3 + H2O2 + Oxaloacetate | cytoplasma | 1.4.3.16, 1.4.3.2 | Propionibacterium_freudenreichii_subsp._shermanii_CIRM-BIA1.CDS.957 or Propionibacterium_freudenreichii_subsp._shermanii_CIRM-BIA1.CDS.2148 | -
rxn01270_c0: L-Aspartate:2-oxoglutarate aminotransferase | Oxaloacetate + Pretyrosine <-> L-Aspartate + Prephenate | cytoplasma | 2.6.1.57, 2.6.1.78 | Propionibacterium_freudenreichii_subsp._shermanii_CIRM-BIA1.CDS.530 | -
rxn00338_c0: L-aspartate oxidase | O2 + L-Aspartate -> H2O2 + H+ + Iminoaspartate | cytoplasma | 1.4.3.16 | Propionibacterium_freudenreichii_subsp._shermanii_CIRM-BIA1.CDS.957 or Propionibacterium_freudenreichii_subsp._shermanii_CIRM-BIA1.CDS.2148 | -
rxn03147_c0: 1-(5-Phosphoribosyl)-5-amino-4-carboxyimidazole:L-aspartate ligase | ATP + L-Aspartate + 5'-Phosphoribosyl-4-carboxy-5-aminoimidazole -> ADP + Phosphate + 2 H+ + SAICAR | cytoplasma | 6.3.2.6 | Propionibacterium_freudenreichii_subsp._shermanii_CIRM-BIA1.CDS.440 | -
rxn00838_c0: IMP:L-aspartate ligase (GDP-forming) | GTP + L-Aspartate + IMP -> Phosphate + GDP + 2 H+ + Adenylosuccinate | cytoplasma | 6.3.4.4 | Propionibacterium_freudenreichii_subsp._shermanii_CIRM-BIA1.CDS.1905 | -
rxn00347_c0: L-Aspartate ammonia-lyase | L-Aspartate <-> NH3 + Fumarate | cytoplasma | 3.5.1.38, 4.3.1.1 | Propionibacterium_freudenreichii_subsp._shermanii_CIRM-BIA1.CDS.1634 or Propionibacterium_freudenreichii_subsp._shermanii_CIRM-BIA1.CDS.1635 | -
rxnnew78_c0: BluB reaction, substitued with fumarate and succinate for presumed anaerobic reaction, balanced with water and H+ | 2 H2O + Fumarate + FMNH2 -> Succinate + 2 H+ + D-Erythrose4-phosphate + Dimethylbenzimidazole + Dialurate | cytoplasma | - | Propionibacterium_freudenreichii_subsp._shermanii_CIRM-BIA1.CDS.672 | -
rxn00785_c0: D-Fructose 6-phosphate:D-glyceraldehyde-3-phosphate glycolaldehyde | D-fructose-6-phosphate + Glyceraldehyde3-phosphate <-> D-Xylulose5-phosphate + D-Erythrose4-phosphate | cytoplasma | 2.2.1.1 | Propionibacterium_freudenreichii_subsp._shermanii_CIRM-BIA1.CDS.2213 | -
rxn01199_c0: ATP:D-xylulose 5-phosphotransferase | ATP + D-Lyxulose <-> ADP + D-Xylulose5-phosphate | cytoplasma | 2.7.1.17 | Propionibacterium_freudenreichii_subsp._shermanii_CIRM-BIA1.CDS.86 | -
rxn01116_c0: D-Ribulose-5-phosphate 3-epimerase | D-Ribulose5-phosphate <-> D-Xylulose5-phosphate | cytoplasma | 5.1.3.1 | Propionibacterium_freudenreichii_subsp._shermanii_CIRM-BIA1.CDS.1167 | -
rxn04082_c0: L-ribulose-5-phosphate 4-epimerase | L-ribulose-5-phosphate <-> D-Xylulose5-phosphate | cytoplasma | 5.1.3.4 | Propionibacterium_freudenreichii_subsp._shermanii_CIRM-BIA1.CDS.697 or Propionibacterium_freudenreichii_subsp._shermanii_CIRM-BIA1.CDS.816 | -
rxn01187_c0: D-Xylulose 5-phosphate D-glyceraldehyde-3-phosphate-lyase | Phosphate + H+ + D-Xylulose5-phosphate -> H2O + Glyceraldehyde3-phosphate + Acetylphosphate | cytoplasma | 4.1.2.22, 4.1.2.9 | Propionibacterium_freudenreichii_subsp._shermanii_CIRM-BIA1.CDS.1317 | -
rxn01682_c0: (1S,2R)-1-C-(indol-3-yl)glycerol 3-phosphate | Indoleglycerol phosphate <-> Glyceraldehyde3-phosphate + indol | cytoplasma | 4.1.2.8, 4.2.1.20 | Propionibacterium_freudenreichii_subsp._shermanii_CIRM-BIA1.CDS.1218 and Propionibacterium_freudenreichii_subsp._shermanii_CIRM-BIA1.CDS.1219 | -
rxn00781_c0: D-Glyceraldehyde-3-phosphate:NAD+ oxidoreductase(phosphorylating) | NAD + Phosphate + Glyceraldehyde3-phosphate <-> NADH + 1,3-Bisphospho-D-glycerate | cytoplasma | 1.2.1.12, 1.2.1.59 | Propionibacterium_freudenreichii_subsp._shermanii_CIRM-BIA1.CDS.1519 | -
rxn01103_c0: 3-Phospho-D-glyceroyl phosphate phosphohydrolase | H2O + 1,3-Bisphospho-D-glycerate -> Phosphate + 2 H+ + 3-Phosphoglycerate | cytoplasma | 3.6.1.7 | Propionibacterium_freudenreichii_subsp._shermanii_CIRM-BIA1.CDS.46 | -
rxn01106_c0: 2-Phospho-D-glycerate 2,3-phosphomutase | 2-Phospho-D-glycerate <-> 3-Phosphoglycerate | cytoplasma | 5.4.2.1, 5.4.2.11, 5.4.2.12 | Propionibacterium_freudenreichii_subsp._shermanii_CIRM-BIA1.CDS.1858 or Propionibacterium_freudenreichii_subsp._shermanii_CIRM-BIA1.CDS.1225 | -
rxn01100_c0: ATP:3-phospho-D-glycerate 1-phosphotransferase | ATP + H+ + 3-Phosphoglycerate <-> ADP + 1,3-Bisphospho-D-glycerate | cytoplasma | 2.7.2.3 | Propionibacterium_freudenreichii_subsp._shermanii_CIRM-BIA1.CDS.1517 | -
rxn01101_c0: 3-Phospho-D-glycerate:NAD+ 2-oxidoreductase | NAD + 3-Phosphoglycerate <-> NADH + H+ + 3-Phosphonooxypyruvate | cytoplasma | 1.1.1.95 | Propionibacterium_freudenreichii_subsp._shermanii_CIRM-BIA1.CDS.1631 or Propionibacterium_freudenreichii_subsp._shermanii_CIRM-BIA1.CDS.342 or Propionibacterium_freudenreichii_subsp._shermanii_CIRM-BIA1.CDS.2168 or Propionibacterium_freudenreichii_subsp._shermanii_CIRM-BIA1.CDS.1042 | -
rxn00747_c0: D-Glyceraldehyde-3-phosphate ketol-isomerase | Glyceraldehyde3-phosphate <-> Glycerone-phosphate | cytoplasma | 5.3.1.1 | Propionibacterium_freudenreichii_subsp._shermanii_CIRM-BIA1.CDS.2297 or Propionibacterium_freudenreichii_subsp._shermanii_CIRM-BIA1.CDS.2222 or Propionibacterium_freudenreichii_subsp._shermanii_CIRM-BIA1.CDS.1516 | -
rxn01334_c0: Sedoheptulose 1,7-bisphosphate D-glyceraldehyde-3-phosphate-lyase | Sedoheptulose 1,7-bisphosphate <-> Glycerone-phosphate + D-Erythrose4-phosphate | cytoplasma | 4.1.2.-, 4.1.2.13 | Propionibacterium_freudenreichii_subsp._shermanii_CIRM-BIA1.CDS.1892 or Propionibacterium_freudenreichii_subsp._shermanii_CIRM-BIA1.CDS.2374 | -
rxn00611_c0: sn-Glycerol-3-phosphate:NAD+ 2-oxidoreductase | NADH + H+ + Glycerone-phosphate -> NAD + Glycerol-3-phosphate | cytoplasma | 1.1.1.8, 1.1.1.94 | Propionibacterium_freudenreichii_subsp._shermanii_CIRM-BIA1.CDS.87 | -
rxn01176_c0: 5-Dehydro-2-deoxy-D-glyconate-6-phosphate | DKHP <-> Glycerone-phosphate + 3-Oxopropanoate | cytoplasma | 4.1.2.29 | Propionibacterium_freudenreichii_subsp._shermanii_CIRM-BIA1.CDS.1884 | -
rxn01331_c0: D-erythrose 4-phosphate:NAD+ oxidoreductase | H2O + NAD + D-Erythrose4-phosphate -> NADH + 2 H+ + 4-Phosphoerythronate | cytoplasma | 1.2.1.72 | Propionibacterium_freudenreichii_subsp._shermanii_CIRM-BIA1.CDS.1519 | -
rxn01333_c0: Sedoheptulose-7-phosphate:D-glyceraldehyde-3-phosphate | Glyceraldehyde3-phosphate + Sedoheptulose7-phosphate <-> D-fructose-6-phosphate + D-Erythrose4-phosphate | cytoplasma | 2.2.1.2 | Propionibacterium_freudenreichii_subsp._shermanii_CIRM-BIA1.CDS.1881 or Propionibacterium_freudenreichii_subsp._shermanii_CIRM-BIA1.CDS.535 | -
rxn00559_c0: D-Mannose-6-phosphate ketol-isomerase | D-mannose-6-phosphate <-> D-fructose-6-phosphate | cytoplasma | 5.3.1.8 | Propionibacterium_freudenreichii_subsp._shermanii_CIRM-BIA1.CDS.1829 | -
rxn02380_c0: beta-D-Glucose 6-phosphate ketol-isomerase | beta-D-Glucose 6-phosphate <-> D-fructose-6-phosphate | cytoplasma | 5.3.1.9 | Propionibacterium_freudenreichii_subsp._shermanii_CIRM-BIA1.CDS.467 | -
rxn00548_c0: D-Fructose-6-phosphate D-erythrose-4-phosphate-lyase | Phosphate + H+ + D-fructose-6-phosphate -> H2O + Acetylphosphate + D-Erythrose4-phosphate | cytoplasma | 4.1.2.22 | Propionibacterium_freudenreichii_subsp._shermanii_CIRM-BIA1.CDS.1317 | -
rxn08118_c0: Allulose 6-phosphate epimerase | Allulose 6-phosphate <-> D-fructose-6-phosphate | cytoplasma | 5.1.3.- | Propionibacterium_freudenreichii_subsp._shermanii_CIRM-BIA1.CDS.1167 | -
rxn00474_c0: L-Serine hydro-lyase (adding indoleglycerol-phosphate) | L-Serine + indol -> H2O + L-Tryptophan | cytoplasma | 4.2.1.122, 4.2.1.20 | Propionibacterium_freudenreichii_subsp._shermanii_CIRM-BIA1.CDS.1218 and Propionibacterium_freudenreichii_subsp._shermanii_CIRM-BIA1.CDS.1219 | -
rxn10176_c0: Indole transport via proton symport, reversible | H+ [extracellular] + indol [extracellular] <-> H+ [cytoplasma] + indol [cytoplasma] | several | - | Transporters_added_without_gene_assignment | -
rxnnew79_c0: Dialurate by-product drain | Dialurate [cytoplasma] <-> Dialurate [extracellular] | several | - | Transporters_added_without_gene_assignment | -
rxnnew91_c0: EX asp L e | L-Aspartate [extracellular] + Fumarate [cytoplasma] <-> L-Aspartate [cytoplasma] + Fumarate [extracellular] | several | - | Propionibacterium_freudenreichii_subsp._shermanii_CIRM-BIA1.CDS.1636 or Propionibacterium_freudenreichii_subsp._shermanii_CIRM-BIA1.CDS.392 | -
rxn00416_c0: L-aspartate:L-glutamine amido-ligase (AMP-forming) | H2O + ATP + L-Aspartate + L-Glutamine -> PPi + AMP + L-Glutamate + L-Asparagine | cytoplasma | 6.3.5.4 | Propionibacterium_freudenreichii_subsp._shermanii_CIRM-BIA1.CDS.1875 | -
rxn01631_c0: 5-Aminopentanoate:2-oxoglutarate aminotransferase | 2-Oxoglutarate + 5-Aminopentanoate <-> L-Glutamate + 5-Oxopentanoate | cytoplasma | 2.6.1.48 | Propionibacterium_freudenreichii_subsp._shermanii_CIRM-BIA1.CDS.989 | -
rxnnew90_c0: Spontaneous 5-oxoproline formation from glutamate | L-Glutamate -> H2O + 5-Oxoproline | cytoplasma | - | none (spontaneous) | -
rxn01729_c0: glutarate-semialdehyde:NAD+ oxidoreductase | H2O + NAD + 5-Oxopentanoate -> NADH + 2 H+ + Glutarate | cytoplasma | 1.2.1.20 | Propionibacterium_freudenreichii_subsp._shermanii_CIRM-BIA1.CDS.1542 | -
rxn13837_c0: glutarate transport via h+ symport | H+ [extracellular] + Glutarate [extracellular] <-> H+ [cytoplasma] + Glutarate [cytoplasma] | several | - | Transporters_added_without_gene_assignment | -
rxn00342_c0: L-Asparagine amidohydrolase | H2O + L-Asparagine -> NH3 + L-Aspartate | cytoplasma | 3.5.1.1, 3.5.1.38 | Propionibacterium_freudenreichii_subsp._shermanii_CIRM-BIA1.CDS.1850 | -
rxn00337_c0: ATP:L-aspartate 4-phosphotransferase | ATP + L-Aspartate + H+ <-> ADP + 4-Phospho-L-aspartate | cytoplasma | 2.7.2.4 | Propionibacterium_freudenreichii_subsp._shermanii_CIRM-BIA1.CDS.422 | -
rxn01643_c0: L-Aspartate-4-semialdehyde:NADP+ oxidoreductase (phosphorylating) | NADPH + 4-Phospho-L-aspartate -> NADP + Phosphate + L-Aspartate4-semialdehyde | cytoplasma | 1.2.1.11 | Propionibacterium_freudenreichii_subsp._shermanii_CIRM-BIA1.CDS.1985 | -
rxn01302_c0: L-Homoserine:NADP+ oxidoreductase | NADPH + H+ + L-Aspartate4-semialdehyde -> NADP + L-Homoserine | cytoplasma | 1.1.1.3 | Propionibacterium_freudenreichii_subsp._shermanii_CIRM-BIA1.CDS.1064 | -
rxn01301_c0: L-Homoserine:NAD+ oxidoreductase | NAD + L-Homoserine <-> NADH + H+ + L-Aspartate4-semialdehyde | cytoplasma | 1.1.1.3 | Propionibacterium_freudenreichii_subsp._shermanii_CIRM-BIA1.CDS.1064 | -
rxn01300_c0: ATP:L-homoserine O-phosphotransferase | ATP + L-Homoserine <-> ADP + O-Phospho-L-homoserine | cytoplasma | 2.7.1.39 | Propionibacterium_freudenreichii_subsp._shermanii_CIRM-BIA1.CDS.1065 | -
rxn01069_c0: O-Phospho-L-homoserine phospho-lyase (adding water) | H2O + O-Phospho-L-homoserine -> Phosphate + H+ + L-Threonine | cytoplasma | 4.2.3.1, 4.2.99.2 | Propionibacterium_freudenreichii_subsp._shermanii_CIRM-BIA1.CDS.865 | -
rxn00737_c0: L-threonine ammonia-lyase | L-Threonine -> NH3 + 2-Oxobutyrate | cytoplasma | 4.3.1.19 | Propionibacterium_freudenreichii_subsp._shermanii_CIRM-BIA1.CDS.409 | -
rxn05940_c0: 2-oxobutanoate:ferredoxin 2-oxidoreductase (CoA-propionylating) | CoA + 2-Oxobutyrate + Oxidizedferredoxin <-> CO2 + H+ + Propionyl-CoA + Reducedferredoxin | cytoplasma | 1.2.7.1, 1.2.7.2 | Propionibacterium_freudenreichii_subsp._shermanii_CIRM-BIA1.CDS.745 or Propionibacterium_freudenreichii_subsp._shermanii_CIRM-BIA1.CDS.199 | -
rxn00671_c0: 2-Methyl-3-oxopropanoate:NAD+ oxidoreductase (CoA-propanoylating) | NAD + CoA + 3-Oxo-2-methylpropanoate <-> NADH + CO2 + Propionyl-CoA | cytoplasma | 1.2.1.27 | Propionibacterium_freudenreichii_subsp._shermanii_CIRM-BIA1.CDS.1887 | -
rxn09944_c0: methylmalonate-semialdehyde dehydrogenase (propanol) | NAD + CoA + Propanal <-> NADH + H+ + Propionyl-CoA | cytoplasma | 1.2.1.-, 1.2.1.87 | Propionibacterium_freudenreichii_subsp._shermanii_CIRM-BIA1.CDS.949 | -
rxn01355_c0: Propanoyl-CoA:carbon-dioxide ligase (ADP-forming) | ATP + Propionyl-CoA + H2CO3 -> ADP + Phosphate + H+ + D-methylmalonyl-CoA | cytoplasma | 6.4.1.3 | Propionibacterium_freudenreichii_subsp._shermanii_CIRM-BIA1.CDS.756 and (Propionibacterium_freudenreichii_subsp._shermanii_CIRM-BIA1.CDS.764 or Propionibacterium_freudenreichii_subsp._shermanii_CIRM-BIA1.CDS.748) | -
rxn01996_c0: (R)-2-Methyl-3-oxopropanoyl-CoA 2-epimerase | L-methylmalonyl-CoA <-> D-methylmalonyl-CoA | cytoplasma | 5.1.99.1 | Propionibacterium_freudenreichii_subsp._shermanii_CIRM-BIA1.CDS.1090 | -
rxn00670_c0: acetyl-CoA:phosphate acetyltransferase | Phosphate + H+ + Propionyl-CoA <-> CoA + Propionyl phosphate | cytoplasma | 2.3.1.-, 2.3.1.222, 2.3.1.8 | Propionibacterium_freudenreichii_subsp._shermanii_CIRM-BIA1.CDS.77 | -
rxn00985_c0: ATP:acetate phosphotransferase | ATP + H+ + Propionate <-> ADP + Propionyl phosphate | cytoplasma | 2.7.2.1, 2.7.2.15 | Propionibacterium_freudenreichii_subsp._shermanii_CIRM-BIA1.CDS.76 | -
rxnnew86_c0: Propionyl phosphate phosphohydrolase | H2O + Propionyl phosphate -> Phosphate + 2 H+ + Propionate | cytoplasma | - | Propionibacterium_freudenreichii_subsp._shermanii_CIRM-BIA1.CDS.46 | -
rxn05634_c0: propionate transport in/out via proton symport | H+ [extracellular] + Propionate [extracellular] <-> H+ [cytoplasma] + Propionate [cytoplasma] | several | 2.A.20.-.- | Transporters_added_without_gene_assignment | -
rxn12230_c0: propanamide amidase | H2O + propane amide <-> NH3 + Propionate | cytoplasma | - | Propionibacterium_freudenreichii_subsp._shermanii_CIRM-BIA1.CDS.990 | -
rxnHYPOTHETICAL2_c0: Hypothetical reaction:menaquinone | 2 NAD + Reducedferredoxin + Menaquinol 8 -> 2 NADH + Oxidizedferredoxin + Menaquinone 8 | cytoplasma | - | Propionibacterium_freudenreichii_subsp._shermanii_CIRM-BIA1.CDS.197 and Propionibacterium_freudenreichii_subsp._shermanii_CIRM-BIA1.CDS.200 | - Closed in the default model.
rxn08336_c0: dihydroorotic acid (menaquinone-8) | S-Dihydroorotate + Menaquinone 8 -> Orotate + Menaquinol 8 | cytoplasma | 1.3.3.1 | Propionibacterium_freudenreichii_subsp._shermanii_CIRM-BIA1.CDS.1176 | -
rxn01362_c0: Orotidine-5'-phosphate:pyrophosphate phosphoribosyltransferase | PRPP + Orotate -> PPi + Orotidylic acid | cytoplasma | 2.4.2.10 | Propionibacterium_freudenreichii_subsp._shermanii_CIRM-BIA1.CDS.1897 | -
rxn00710_c0: Orotidine-5'-phosphate carboxy-lyase | H+ + Orotidylic acid -> CO2 + UMP | cytoplasma | 4.1.1.23 | Propionibacterium_freudenreichii_subsp._shermanii_CIRM-BIA1.CDS.1175 | -
rxn09313_c0: Trimethylamine N-oxide reductase (menaquinol 8) | H+ + (CH3)3NO + Menaquinol 8 <-> H2O + (CH3)3N + Menaquinone 8 | cytoplasma | - | Propionibacterium_freudenreichii_subsp._shermanii_CIRM-BIA1.CDS.2034 and Propionibacterium_freudenreichii_subsp._shermanii_CIRM-BIA1.CDS.2035 and Propionibacterium_freudenreichii_subsp._shermanii_CIRM-BIA1.CDS.2033 | -
rxn08978_c0: NADPH Quinone Reductase (Menaquinone-8) | NADPH + H+ + Menaquinone 8 -> NADP + Menaquinol 8 | cytoplasma | 1.6.99.6 | Propionibacterium_freudenreichii_subsp._shermanii_CIRM-BIA1.CDS.1676 | -
rxn10806_c0: cytochrome oxidase bd (menaquinol-8: 2 protons) | 0.5 O2 [cytoplasma] + 2 H+ [cytoplasma] + Menaquinol 8 [cytoplasma] -> H2O [cytoplasma] + 2 H+ [extracellular] + Menaquinone 8 [cytoplasma] | several | - | Propionibacterium_freudenreichii_subsp._shermanii_CIRM-BIA1.CDS.190 and Propionibacterium_freudenreichii_subsp._shermanii_CIRM-BIA1.CDS.189 | -
rxn10123_c0: NADH dehydrogenase (menaquinone-8 & 2 protons) | NADH [cytoplasma] + 3 H+ [cytoplasma] + Menaquinone 8 [cytoplasma] -> NAD [cytoplasma] + 2 H+ [extracellular] + Menaquinol 8 [cytoplasma] | several | 1.6.5.3 | Propionibacterium_freudenreichii_subsp._shermanii_CIRM-BIA1.CDS.563 and Propionibacterium_freudenreichii_subsp._shermanii_CIRM-BIA1.CDS.564 and Propionibacterium_freudenreichii_subsp._shermanii_CIRM-BIA1.CDS.562 and Propionibacterium_freudenreichii_subsp._shermanii_CIRM-BIA1.CDS.566 and Propionibacterium_freudenreichii_subsp._shermanii_CIRM-BIA1.CDS.557 and Propionibacterium_freudenreichii_subsp._shermanii_CIRM-BIA1.CDS.560 and Propionibacterium_freudenreichii_subsp._shermanii_CIRM-BIA1.CDS.554 and Propionibacterium_freudenreichii_subsp._shermanii_CIRM-BIA1.CDS.561 and Propionibacterium_freudenreichii_subsp._shermanii_CIRM-BIA1.CDS.565 and Propionibacterium_freudenreichii_subsp._shermanii_CIRM-BIA1.CDS.558 and Propionibacterium_freudenreichii_subsp._shermanii_CIRM-BIA1.CDS.559 and Propionibacterium_freudenreichii_subsp._shermanii_CIRM-BIA1.CDS.555 and Propionibacterium_freudenreichii_subsp._shermanii_CIRM-BIA1.CDS.553 and Propionibacterium_freudenreichii_subsp._shermanii_CIRM-BIA1.CDS.556 | -
rxn08354_c0: Dimethyl sulfoxide reductase (Menaquinol 8) | DMSO [extracellular] + Menaquinol 8 [cytoplasma] <-> H2O [cytoplasma] + Methyl sulfide [extracellular] + Menaquinone 8 [cytoplasma] | several | - | Propionibacterium_freudenreichii_subsp._shermanii_CIRM-BIA1.CDS.2034 and Propionibacterium_freudenreichii_subsp._shermanii_CIRM-BIA1.CDS.2035 and Propionibacterium_freudenreichii_subsp._shermanii_CIRM-BIA1.CDS.2033 | -
rxn08793_c0: L-Lactate dehydrogenase (menaquinone) | L-Lactate + Menaquinone 8 -> Pyruvate + Menaquinol 8 | cytoplasma | 1.1.2.3 | Propionibacterium_freudenreichii_subsp._shermanii_CIRM-BIA1.CDS.1842 and Propionibacterium_freudenreichii_subsp._shermanii_CIRM-BIA1.CDS.1841 and Propionibacterium_freudenreichii_subsp._shermanii_CIRM-BIA1.CDS.1843 | -
rxnnew40_c0: Crotonobetainyl-CoA reductase | crotonobetainyl-CoA + Menaquinol 8 -> gamma-butyrobetainyl-CoA + Menaquinone 8 | cytoplasma | - | Propionibacterium_freudenreichii_subsp._shermanii_CIRM-BIA1.CDS.271 and Propionibacterium_freudenreichii_subsp._shermanii_CIRM-BIA1.CDS.272 and Propionibacterium_freudenreichii_subsp._shermanii_CIRM-BIA1.CDS.273 and Propionibacterium_freudenreichii_subsp._shermanii_CIRM-BIA1.CDS.274 | -
rxn08254_c0: gamma-butyrobetainyl-CoA: carnitine CoA transferase | Carnitine + gamma-butyrobetainyl-CoA <-> gamma-butyrobetaine + Carnitinyl-CoA | cytoplasma | 2.8.3.-, 2.8.3.21 | Propionibacterium_freudenreichii_subsp._shermanii_CIRM-BIA1.CDS.266 | -
rxn10149_c0: Carnitine/butyrobetaine antiporter | Carnitine [extracellular] + gamma-butyrobetaine [cytoplasma] <-> Carnitine [cytoplasma] + gamma-butyrobetaine [extracellular] | several | - | Transporters_added_without_gene_assignment | -
rxn08255_c0: Carnitine-CoA Ligase | ATP + CoA + Carnitine <-> ADP + Phosphate + Carnitinyl-CoA | cytoplasma | - | Propionibacterium_freudenreichii_subsp._shermanii_CIRM-BIA1.CDS.267 | -
rxn08257_c0: crotonobetainyl-CoA: carnitine CoA transferase | crotonobetaine + Carnitinyl-CoA -> Carnitine + crotonobetainyl-CoA | cytoplasma | - | Propionibacterium_freudenreichii_subsp._shermanii_CIRM-BIA1.CDS.266 | -
rxn08258_c0: Carnityl-CoA dehydratse | Carnitinyl-CoA <-> H2O + crotonobetainyl-CoA | cytoplasma | 4.2.1.-, 4.2.1.149 | Propionibacterium_freudenreichii_subsp._shermanii_CIRM-BIA1.CDS.265 | -
rxnnew41_c0: Crotonobetainyl-CoA reductase | crotonobetainyl-CoA + Ubiquinol-8 -> gamma-butyrobetainyl-CoA + Ubiquinone-8 | cytoplasma | - | Propionibacterium_freudenreichii_subsp._shermanii_CIRM-BIA1.CDS.271 and Propionibacterium_freudenreichii_subsp._shermanii_CIRM-BIA1.CDS.272 and Propionibacterium_freudenreichii_subsp._shermanii_CIRM-BIA1.CDS.273 and Propionibacterium_freudenreichii_subsp._shermanii_CIRM-BIA1.CDS.274 | -
rxnnew98_c0: LDH D1 | D-Lactate + Menaquinone 8 -> Pyruvate + Menaquinol 8 | cytoplasma | - | Propionibacterium_freudenreichii_subsp._shermanii_CIRM-BIA1.CDS.1676 | -
rxnnew100_c0: Nitrous-oxide:(acceptor) oxidoreductase (NO-forming) | H+ + 2 NO + Menaquinol 8 <-> H2O + Nitrous oxide + Menaquinone 8 | cytoplasma | - | Propionibacterium_freudenreichii_subsp._shermanii_CIRM-BIA1.CDS.109 | -
rxn05893_c0: Ammonia:ferredoxin oxidoreductase | 8 H+ + Nitrite + 6 Reducedferredoxin -> 2 H2O + NH3 + 6 Oxidizedferredoxin | cytoplasma | 1.7.7.1 | Propionibacterium_freudenreichii_subsp._shermanii_CIRM-BIA1.CDS.2140 | -
rxnnew95_c0: 1-hydroxy-2-methyl-2-(E)-butenyl 4-diphosphate reductase (dmpp) | 2 H+ + 1-Hydroxy-2-methyl-2-butenyl 4-diphosphate + Reducedferredoxin -> H2O + DMAPP + Oxidizedferredoxin | cytoplasma | - | Propionibacterium_freudenreichii_subsp._shermanii_CIRM-BIA1.CDS.TIM1 | -
rxn01213_c0: Dimethylallyl-diphosphate:isopentenyl-diphosphate | Isopentenyldiphosphate + DMAPP -> PPi + Geranyldiphosphate | cytoplasma | 2.5.1.1 | Propionibacterium_freudenreichii_subsp._shermanii_CIRM-BIA1.CDS.1572 | -
rxn01466_c0: Geranyl-diphosphate:isopentenyl-diphosphate geranyltrans-transferase | Isopentenyldiphosphate + Geranyldiphosphate -> PPi + Farnesyldiphosphate | cytoplasma | 2.5.1.10 | Propionibacterium_freudenreichii_subsp._shermanii_CIRM-BIA1.CDS.567 or Propionibacterium_freudenreichii_subsp._shermanii_CIRM-BIA1.CDS.1572 | -
rxn01486_c0: trans,trans-Farnesyl-diphosphate:isopentenyl-diphosphate | Isopentenyldiphosphate + Farnesyldiphosphate -> PPi + Geranylgeranyl diphosphate | cytoplasma | 2.5.1.29 | Propionibacterium_freudenreichii_subsp._shermanii_CIRM-BIA1.CDS.567 or Propionibacterium_freudenreichii_subsp._shermanii_CIRM-BIA1.CDS.1572 | -
rxn05287_c0: GGTT | Isopentenyldiphosphate + Geranylgeranyl diphosphate -> PPi + pendp | cytoplasma | 2.5.1.81 | Propionibacterium_freudenreichii_subsp._shermanii_CIRM-BIA1.CDS.567 | -
rxn03892_c0: PPTT | Isopentenyldiphosphate + pendp -> PPi + all-trans-Hexaprenyl diphosphate | cytoplasma | 2.5.1.-, 2.5.1.33 | Propionibacterium_freudenreichii_subsp._shermanii_CIRM-BIA1.CDS.567 | -
rxn03891_c0: trans-hexaprenyltranstransferase | Isopentenyldiphosphate + all-trans-Hexaprenyl diphosphate -> PPi + all-trans-Heptaprenyl diphosphate | cytoplasma | 2.5.1.-, 2.5.1.30 | Propionibacterium_freudenreichii_subsp._shermanii_CIRM-BIA1.CDS.567 | -
rxn12008_c0: rxn12008 | Isopentenyldiphosphate + all-trans-Heptaprenyl diphosphate -> PPi + Farnesylfarnesylgeraniol | cytoplasma | 2.5.1.- | Propionibacterium_freudenreichii_subsp._shermanii_CIRM-BIA1.CDS.567 | -
rxn05028_c0: (E)-octaprenyl-diphosphate:isopentenyl-diphosphate | Isopentenyldiphosphate + Farnesylfarnesylgeraniol -> PPi + Solanesyl diphosphate | cytoplasma | 2.5.1.-, 2.5.1.84, 2.5.1.85 | Propionibacterium_freudenreichii_subsp._shermanii_CIRM-BIA1.CDS.567 | -
rxn10093_c0: 1,4-dihydroxy-2-naphthoate octaprenyltransferase | 1-4-Dihydroxy-2-naphthoate + Farnesylfarnesylgeraniol -> CO2 + PPi + H+ + 2-Demethylmenaquinone 8 | cytoplasma | - | Propionibacterium_freudenreichii_subsp._shermanii_CIRM-BIA1.CDS.545 | -
rxnnew48_c0: (2E,6Z)-farnesyl diphosphate synthase (EC 2.5.1.68) | Isopentenyldiphosphate + Geranyldiphosphate -> PPi + 2-cis,6-trans-Farnesyl diphosphate | cytoplasma | - | Propionibacterium_freudenreichii_subsp._shermanii_CIRM-BIA1.CDS.1703 | -
rxnnew71_c0: Menaquinone-9(4H) biosynthesis | 2 NADPH + S-Adenosyl-L-methionine + 7 Isopentenyldiphosphate + Geranyldiphosphate + 1-4-Dihydroxy-2-naphthoate -> 2 NADP + CO2 + 8 PPi + S-Adenosyl-homocysteine + Menaquinol-9(4H) | cytoplasma | - | - | -
rxn02775_c0: S-Adenosyl-L-methionine:precorrin-4 C20-methyltransferase | S-Adenosyl-L-methionine + H+ + Precorrin 2 <-> S-Adenosyl-homocysteine + Precorrin 3A | cytoplasma | 2.1.1.130 | Propionibacterium_freudenreichii_subsp._shermanii_CIRM-BIA1.CDS.808 | -
rxn03514_c0: S-adenosyl-L-methionine:precorrin-4 C11 methyltransferase | S-Adenosyl-L-methionine + Precorrin 4 <-> S-Adenosyl-homocysteine + H+ + Precorrin 5 | cytoplasma | 2.1.1.133 | Propionibacterium_freudenreichii_subsp._shermanii_CIRM-BIA1.CDS.809 | -
rxn00143_c0: S-Adenosyl-L-homocysteine homocysteinylribohydrolase | H2O + S-Adenosyl-homocysteine <-> Adenine + S-Ribosylhomocysteine | cytoplasma | 3.2.2.9 | Open_problem | -
rxn00139_c0: AMP:pyrophosphate phosphoribosyltransferase | PRPP + Adenine -> PPi + AMP | cytoplasma | 2.4.2.7, 2.4.2.8 | Propionibacterium_freudenreichii_subsp._shermanii_CIRM-BIA1.CDS.1196 | -
rxn08013_c0: 5'-deoxyadenosine nuclosidase | H2O + 5'-Deoxyadenosine <-> Adenine + 5'-deoxyribose | cytoplasma | - | Open_problem | -
rxn05491_c0: adenine transport in via proton symport | H+ [extracellular] + Adenine [extracellular] <-> H+ [cytoplasma] + Adenine [cytoplasma] | several | - | Transporters_added_without_gene_assignment | -
rxnnew77_c0: 5'-deoxyribose drain | 5'-deoxyribose [extracellular] <-> 5'-deoxyribose [cytoplasma] | several | - | Transporters_added_without_gene_assignment | -
rxn05958_c0: S-(5-deoxy-D-ribos-5-yl)-L-homocysteine homocysteine-lyase | S-Ribosylhomocysteine -> Homocysteine + 4-5-dihydroxy-2-3-pentanedione | cytoplasma | 4.4.1.21 | Propionibacterium_freudenreichii_subsp._shermanii_CIRM-BIA1.CDS.1137 | -
rxn03052_c0: 5-Methyltetrahydropteroyltri-L-glutamate:L-homocysteine | Homocysteine + 5-Methyltetrahydropteroyltri-L-glutamate <-> L-Methionine + Tetrahydropteroyltri-L-glutamate | cytoplasma | 2.1.1.14 | Propionibacterium_freudenreichii_subsp._shermanii_CIRM-BIA1.CDS.1164 | -
rxn00126_c0: ATP:L-methione S-adenosyltransferase | H2O + ATP + L-Methionine -> Phosphate + PPi + S-Adenosyl-L-methionine | cytoplasma | 2.5.1.6 | Propionibacterium_freudenreichii_subsp._shermanii_CIRM-BIA1.CDS.1171 | -
rxn08180_c0: Biotin synthase | S-Adenosyl-L-methionine + S + Dethiobiotin -> L-Methionine + H+ + BIOT + 5'-Deoxyadenosine | cytoplasma | 2.8.1.6 | Propionibacterium_freudenreichii_subsp._shermanii_CIRM-BIA1.CDS.1036 | -
rxn04704_c0: coproporphyrinogen-III:S-adenosyl-L-methionine | 2 S-Adenosyl-L-methionine + CoproporphyrinogenIII <-> 2 CO2 + 2 L-Methionine + ProtoporphyrinogenIX + 2 5'-Deoxyadenosine | cytoplasma | 1.3.98.3, 1.3.99.22 | Propionibacterium_freudenreichii_subsp._shermanii_CIRM-BIA1.CDS.906 | -
rxn02304_c0: Protoporphyrinogen-IX:oxygen oxidoreductase | 3 O2 + 2 ProtoporphyrinogenIX -> 6 H2O + 2 Protoporphyrin | cytoplasma | 1.3.3.4 | Propionibacterium_freudenreichii_subsp._shermanii_CIRM-BIA1.CDS.1870 | -
rxn00224_c0: Protoporphyrin ferro-lyase | Protoporphyrin + Fe2+ <-> Heme + 2 H+ | cytoplasma | 4.99.1.1 | Propionibacterium_freudenreichii_subsp._shermanii_CIRM-BIA1.CDS.1869 | -
rxn02303_c0: Coproporphyrinogen:oxygen oxidoreductase(decarboxylating) | O2 + 2 H+ + CoproporphyrinogenIII <-> 2 H2O + 2 CO2 + ProtoporphyrinogenIX | cytoplasma | 1.3.3.3 | Propionibacterium_freudenreichii_subsp._shermanii_CIRM-BIA1.CDS.906 | -
rxn02287_c0: S-Adenosyl-L-methionine:uroporphyrin-III C-methyltransferase | 2 S-Adenosyl-L-methionine + UroporphyrinogenIII <-> 2 S-Adenosyl-homocysteine + 2 H+ + Precorrin 2 | cytoplasma | 2.1.1.107 | Propionibacterium_freudenreichii_subsp._shermanii_CIRM-BIA1.CDS.811 or Propionibacterium_freudenreichii_subsp._shermanii_CIRM-BIA1.CDS.1983 or Propionibacterium_freudenreichii_subsp._shermanii_CIRM-BIA1.CDS.495 | -
rxn04046_c0: S-adenosyl-L-methionine:cobalt-factor-II C20-methyltransferase | S-Adenosyl-L-methionine + Cobalt-precorrin 2 <-> S-Adenosyl-homocysteine + H+ + Cobalt-precorrin 3 | cytoplasma | 2.1.1.151 | Propionibacterium_freudenreichii_subsp._shermanii_CIRM-BIA1.CDS.808 | -
rxn04047_c0: precorrin-3B C17-methyltransferase | S-Adenosyl-L-methionine + Cobalt-precorrin 3 <-> S-Adenosyl-homocysteine + H+ + Cobalt-precorrin 4 | cytoplasma | 2.1.1.131 | Propionibacterium_freudenreichii_subsp._shermanii_CIRM-BIA1.CDS.810 | -
rxn04048_c0: cobalt-precorrin-4 methyltransferase | S-Adenosyl-L-methionine + Cobalt-precorrin 4 <-> S-Adenosyl-homocysteine + Cobalt-precorrin 5 | cytoplasma | 2.1.1.133 | Propionibacterium_freudenreichii_subsp._shermanii_CIRM-BIA1.CDS.809 | -
rxn07587_c0: rxn07587 | S-Adenosyl-L-methionine + Cobalt-precorrin 5B <-> S-Adenosyl-homocysteine + H+ + Cobalt-precorrin 6 | cytoplasma | 2.1.1.195 | Propionibacterium_freudenreichii_subsp._shermanii_CIRM-BIA1.CDS.812 | -
rxn07588_c0: rxn07588 | S-Adenosyl-L-methionine + Cobalt-precorrin 6B <-> S-Adenosyl-homocysteine + H+ + Cobalt-precorrin 7 | cytoplasma | 2.1.1.-, 2.1.1.132 | Propionibacterium_freudenreichii_subsp._shermanii_CIRM-BIA1.CDS.810 | -
rxn07589_c0: rxn07589 | S-Adenosyl-L-methionine + Cobalt-precorrin 7 <-> CO2 + S-Adenosyl-homocysteine + Cobalt-precorrin 8 | cytoplasma | 2.1.1.196 | Propionibacterium_freudenreichii_subsp._shermanii_CIRM-BIA1.CDS.814 | -
rxn04052_c0: precorrin-8X methylmutase | Cobalt-precorrin 8 <-> Cobyrinate | cytoplasma | 5.4.1.2, 5.4.99.60 | Propionibacterium_freudenreichii_subsp._shermanii_CIRM-BIA1.CDS.813 | -
rxn10483_c0: Cob(II)yrinate a,c-diamide synthase (glutamine-hydrolysing) | H2O + 2 ATP + 2 L-Glutamine + Cobyrinate -> 2 ADP + PPi + 2 L-Glutamate + Cob(II)yrinate diamide | cytoplasma | - | Propionibacterium_freudenreichii_subsp._shermanii_CIRM-BIA1.CDS.1248 | -
rxn11650_c0: cob(II)yrinic acid-a,c-diamide:FMN oxidoreductase | FMNH2 + 2 Cob(II)yrinate diamide <-> FMN + 2 H+ + 2 Cob(I)yrinate diamide | cytoplasma | 1.16.8.1 | Propionibacterium_freudenreichii_subsp._shermanii_CIRM-BIA1.CDS.672 | -
rxn00122_c0: ATP:FMN adenylyltransferase | ATP + FMN -> PPi + FAD | cytoplasma | 2.7.7.2 | Propionibacterium_freudenreichii_subsp._shermanii_CIRM-BIA1.CDS.1462 | -
rxn00392_c0: ATP:riboflavin 5'-phosphotransferase | ATP + Riboflavin <-> ADP + FMN | cytoplasma | 2.7.1.26 | Propionibacterium_freudenreichii_subsp._shermanii_CIRM-BIA1.CDS.1462 | -
rxn03975_c0: FMNH2:NADP+ oxidoreductase | NADPH + FMN + H+ -> NADP + FMNH2 | cytoplasma | 1.5.1.-, 1.5.1.29, 1.5.1.38 | Propionibacterium_freudenreichii_subsp._shermanii_CIRM-BIA1.CDS.627 | -